KBase model GCF_000212415.1: Lipopolysaccharide biosynthesis
Organism: Treponema brennaborense DSM 12168
18 reactions.
The model file names no subsystems; reactions are grouped by the subsystem or pathway that their identifiers have in BiGG, VMH, KEGG or MetaCyc, so a group may be only a fragment of its pathway.

1. phosphoenolpyruvate:D-arabinose-5-phosphate C-(1-carboxyvinyl)transferase (phosphate-hydrolysing, 2-carboxy-2-oxoethyl-forming), EC 2.5.1.55, 4.1.2.16
   H2O + Phosphoenolpyruvate + D-Arabinose5-phosphate → Phosphate + 3-Deoxy-D-manno-octulosonate8-phosphate  (cytosol)
   KEGG R03254

2. 3-Deoxy-D-manno-octulosonate-8-phosphate 8-phosphohydrolase, EC 3.1.3.45
   H2O + 3-Deoxy-D-manno-octulosonate8-phosphate → Phosphate + KDO  (cytosol)
   KEGG R03350

3. CTP:3-deoxy-D-manno-octulosonate cytidylyltransferase, EC 2.7.7.38
   CTP + KDO → PPi + H+ + CMP-KDO  (cytosol)
   KEGG R03351

4. CMP-3-deoxy-D-manno-oct-2-ulosonate:(KDO)-lipid IVA 3-deoxy-D-manno-oct-2-ulosonate transferase, EC 2.4.99.13
   CMP-KDO + KDO-lipid IV(A) → CMP + H+ + kdo2-lipid iva  (cytosol)
   KEGG R06285

5. Endotoxin Synthesis (lauroyl transferase), EC 2.3.1.-, 2.3.1.241
   kdo2-lipid iva + Dodecanoyl-ACP → Lauroyl-KDO2-lipid IV(A) + ACP  (cytosol)
   KEGG R05146

6. Endotoxin Synthesis (myristoyl transferase), EC 2.3.1.-
   Lauroyl-KDO2-lipid IV(A) + Myristoyl-ACP → kdo2-lipid a + ACP  (cytosol)
   KEGG R05075

7. CMP-3-deoxy-D-manno-oct-2-ulosonate:lipid IVA 3-deoxy-D-manno-oct-2-ulosonate transferase, EC 2.4.99.12
   CMP-KDO + Lipid IV(A) → CMP + H+ + KDO-lipid IV(A)  (cytosol)
   KEGG R04658

8. D-glycero-beta-D-manno-heptose-7-phosphate aldose-ketose-isomerase, EC 5.3.1.28
   Sedoheptulose7-phosphate → D-Glycero-D-manno-heptose7-phosphate  (cytosol)
   KEGG R09768

9. ATP:D-glycero-beta-D-manno-heptose 7-phosphate 1-phosphotransferase, EC 2.7.1.167
   ATP + D-Glycero-D-manno-heptose7-phosphate → ADP + H+ + D-Glycero-D-manno-heptose1-7-bisphosphate  (cytosol)
   KEGG R05646

10. D-glycero-beta-D-manno-heptose 1,7-bisphosphate 7-phosphohydrolase, EC 3.1.3.82
   H2O + D-Glycero-D-manno-heptose1-7-bisphosphate → Phosphate + D-Glycero-D-manno-heptose1-phosphate  (cytosol)
   KEGG R05647

11. ATP:D-glycero-beta-D-manno-heptose 1-phosphate adenylyltransferase, EC 2.7.7.70
   ATP + D-Glycero-D-manno-heptose1-phosphate → PPi + ADP-D-glycero-D-manno-heptose  (cytosol)
   KEGG R05644

12. ADP-D-glycero-D-manno-heptose 6-epimerase, EC 5.1.3.20
   ADP-D-glycero-D-manno-heptose → ADP-L-glycero-D-manno-heptose  (cytosol)
   KEGG R05176

13. (R)-3-Hydroxytetradecanoly-[acyl-carrier-protein]:UDP-N-acetyl-glucosamine 3-O-(3-hydroxytetradecanoyl)transferase, EC 2.3.1.129
   UDP-N-acetylglucosamine + H+ + HMA → UDP-3-O-(beta-hydroxymyristoyl)-N-acetylglucosamine + ACP  (cytosol)
   KEGG R04567

14. UDP-3-O-[(3R)-3-hydroxymyristoyl]-N-acetylglucosamine amidohydrolase, EC 3.5.1.108
   H2O + UDP-3-O-(beta-hydroxymyristoyl)-N-acetylglucosamine → Acetate + UDP-3-O-(beta-hydroxymyristoyl)-D-glucosamine  (cytosol)
   KEGG R04587

15. (3R)-3-hydroxymyristoyl-[acyl-carrier protein]:UDP-3-O-[(3R)-3-hydroxymyristoyl]-alpha-D-glucosamine N-acetyltransferase, EC 2.3.1.191
   UDP-3-O-(beta-hydroxymyristoyl)-D-glucosamine + HMA → UDP-2,3-bis(3-hydroxytetradecanoyl)glucosamine + ACP  (cytosol)
   KEGG R04550

16. UDP-2,3-bis(3-hydroxytetradecanoyl)glucosamine:2,3-bis-(3-hydroxytetradecanoyl)-alpha-D-glucosaminyl-1-phosphate 2,3-bis(3-hydroxytetradecanoyl)-glucosaminyltransferase, EC 2.4.1.182
   UDP-2,3-bis(3-hydroxytetradecanoyl)glucosamine + Lipid X → UDP + Lipid A disaccharide  (cytosol)
   KEGG R04606

17. ATP:2,3,2',3'-tetrakis(3-hydroxytetradecanoyl)-D-glucosaminyl-beta-D-1,6-glucosaminyl-alpha-phosphate 4-O'-phosphotransferase, EC 2.7.1.130
   ATP + Lipid A disaccharide → ADP + H+ + Lipid IV(A)  (cytosol)
   KEGG R04657

18. UDP-2,3-bis[(3R)-3-hydroxymyristoyl]-alpha-D-glucosamine 2,3-bis[(3R)-3-hydroxymyristoyl]-beta-D-glucosaminyl 1-phosphate phosphohydrolase, EC 3.6.1.54
   H2O + UDP-2,3-bis(3-hydroxytetradecanoyl)glucosamine → 2 H+ + UMP + Lipid X  (cytosol)
   KEGG R04549